One subsystem of BOFsensitivity_Pt (jdtibochab/sensitivityAnalysis), a genome-scale metabolic model of Phaeodactylum tricornutum CCAP 1055/1: 7 reactions and 8 genes.

reaction | equation | compartment | EC | gene rule | PMID
L-lysine-alpha-ketoglutarate reductase | H+ + NADPH + 2-Oxoglutarate + L-Lysine → H2O + NADP+ + L Saccharopine | cytosol | - | Phatr3_EG02101 | -
Aminoadipic semialdehyde synthase | H2O + NAD+ + L Saccharopine → H+ + NADH + L-Glutamate + L 2 Aminoadipate 6 semialdehyde | cytosol | - | Phatr3_EG02101 | -
L-aminoadipate-semialdehyde dehydrogenase (NADPH) | H2O + NADP+ + L 2 Aminoadipate 6 semialdehyde → 2 H+ + NADPH + L 2 Aminoadipate | cytosol | - | PHATRDRAFT_20445 | -
2 aminoadipate transaminase | 2-Oxoglutarate + L 2 Aminoadipate → L-Glutamate + 2 Oxoadipate | cytosol | 2.6.1.39 | PHATRDRAFT_43315 or PHATRDRAFT_34010 or PHATRDRAFT_51609 | -
L-aminoadipate-semialdehyde dehydrogenase (NADH) | H2O + NAD+ + L 2 Aminoadipate 6 semialdehyde → 2 H+ + NADH + L 2 Aminoadipate | cytosol | 1.2.1.31 | PHATRDRAFT_20445 | -
2-Oxoadipate:lipoamde 2-oxidoreductase(decarboxylating and acceptor-succinylating) (mitochondria) | CoA + NAD+ + 2 Oxoadipate → NADH + CO2 + Glutaryl-CoA mitochondria | mitochondrion | 1.2.1.52, 1.2.4.2, 1.8.1.4 | OGD1 [PHATRDRAFT_29016] and PHATRDRAFT_40430 | -
Glutaryl-CoA dehydrogenase (mitochondria) | H+ + FAD + Glutaryl-CoA mitochondria → CO2 + FADH2 + Crotonoyl-CoA | mitochondrion | 1.3.8.6, 1.3.99.7 | PHATRDRAFT_25572 | -

Genes: Phatr3_EG02101, PHATRDRAFT_20445, OGD1, PHATRDRAFT_40430, PHATRDRAFT_25572, PHATRDRAFT_43315, PHATRDRAFT_34010, PHATRDRAFT_51609

Subsystem: Amino acid metabolism: Lysine degradation